AGORA2 Escherichia coli MS 198 1: genome-scale metabolic model of Escherichia coli MS 198 1 (version 2.01)
AGORA2 reconstructs the metabolism of human-associated microbes: drafts from KBase/ModelSEED refined with the DEMETER pipeline (Heinken et al. 2023, PMID 36658342).

The model has 3614 reactions, 3141 metabolites and 1404 genes. Metabolites by compartment: cytosol 2017, extracellular space 562, periplasm 562.

Subsystems (reactions, genes):
- Transport, periplasmatic: 1155, 0
- Exchange/demand reaction: 582, 114
- Glycerophospholipid metabolism: 205, 74
- Drug metabolism: 185, 4
- Fatty acid synthesis: 132, 14
- Nucleotide interconversion: 86, 73
- Arginine and proline metabolism: 46, 69
- Reactions with no subsystem: 41, 20
- Cell wall biosynthesis: 39, 37
- Glycolysis/gluconeogenesis: 35, 64
- Xenobiotics metabolism: 35, 42
- Pyruvate metabolism: 34, 68
- Phenylalanine metabolism: 33, 38
- Valine, leucine, and isoleucine metabolism: 32, 37
- Pentose phosphate pathway: 31, 43
- Pentose and glucuronate interconversions: 30, 51
- Methionine and cysteine metabolism: 30, 39
- Lipopolysaccharide biosynthesis: 30, 34
- Folate metabolism: 29, 33
- Ubiquinone and other terpenoid-quinone biosynthesis: 28, 18
- Fructose and mannose metabolism: 28, 62
- Citric acid cycle: 25, 36
- Starch and sucrose metabolism: 24, 33
- Flavonoid, isoflavonoid, and polyphenol metabolism: 23, 21
- Pyrimidine synthesis: 23, 22
- Glyoxylate and dicarboxylate metabolism: 21, 43
- Lysine metabolism: 21, 24
- Fatty acid oxidation: 21, 24
- Vitamin B12 metabolism: 21, 17
- Glycine, serine, alanine, and threonine metabolism: 21, 38
- NAD metabolism: 20, 27
- Terpenoid backbone biosynthesis: 20, 16
- Biotin metabolism: 19, 12
- Tyrosine metabolism: 18, 32
- Aminosugar metabolism: 18, 34
- Peptide metabolism: 18, 9
- Propanoate metabolism: 17, 34
- Purine catabolism: 17, 24
- Tryptophan metabolism: 17, 27
- Histidine metabolism: 17, 20
- Pyrimidine catabolism: 16, 19
- Miscellaneous: 16, 29
- Vitamin B2 metabolism: 16, 21
- Vitamin B6 metabolism: 15, 19
- Thiamine metabolism: 15, 22
- Galactose metabolism: 15, 21
- Sulfur metabolism: 14, 20
- CoA synthesis: 13, 11
- Purine synthesis: 13, 14
- Sphingolipid metabolism: 13, 7
- Alanine and aspartate metabolism: 13, 20
- Glutathione metabolism: 12, 21
- Glutamate metabolism: 12, 18
- Inositol phosphate metabolism: 11, 9
- Urea cycle: 9, 17
- Heme synthesis: 9, 11
- Ascorbate and aldarate metabolism: 8, 11
- Butanoate metabolism: 8, 9
- Beta-alanine metabolism: 8, 18
- N-glycan degradation: 8, 7
- Nucleotide sugar metabolism: 7, 11
- Nitrogen metabolism: 7, 6
- Aminobenzoate degradation: 6, 8
- Methane metabolism: 6, 7
- Bile acid metabolism: 6, 2
- Plant polysaccharide degradation: 6, 5
- Others: 6, 8
- O-glycan degradation: 5, 2
- Unassigned: 5, 8
- Benzoate degradation: 4, 4
- Nucleotide salvage pathway: 4, 6
- Phenylpropanoid biosynthesis: 4, 2
- Cholesterol metabolism: 4, 3
- Squalene and cholesterol synthesis: 4, 7
- Geraniol degradation: 4, 11
- Vitamin A metabolism: 4, 12
- Fluorobenzoate degradation: 3, 1
- Steroid metabolism: 3, 5
- Tetrahydrobiopterin metabolism: 3, 2
- Fatty acid biosynthesis: 3, 2
- Taurine and hypotaurine metabolism: 3, 7
- ROS detoxification: 3, 10
- Zeatin biosynthesis: 2, 2
- Toluene degradation: 2, 3
- Atrazine degradation: 2, 2
- Oxidative phosphorylation: 2, 3
- Biosynthesis of siderophore group nonribosomal peptides: 2, 3
- Polyketide sugar unit biosynthesis: 2, 2
- Primary amine metabolism: 2, 2
- Diterpenoid biosynthesis: 2, 1
- tRNA Charging: 2, 3
- Bile acid synthesis: 2, 10
- Histone phosphorylation: 2, 5
- Limonene and pinene degradation: 2, 3
- Naphthalene degradation: 2, 4
- CoA catabolism: 2, 3
- Isoquinoline alkaloid biosynthesis: 2, 2
- Selenoamino acid metabolism: 2, 4
- Carbon fixation pathways in prokaryotes: 1, 4
- Glycine, serine and threonine metabolism: 1, 1
- Transport, extracellular: 1, 0
- C5-branched dibasic acid metabolism: 1, 2
- Nicotine degradation: 1, 1
- Glycosphingolipid metabolism: 1, 1
- Arachidonic acid metabolism: 1, 2
- D-Arginine and D-ornithine metabolism: 1, 2
- Cyanoamino acid metabolism: 1, 4
- Lipoate metabolism: 1, 2
- Carbon fixation in photosynthetic organisms: 1, 1